One subsystem of Lactobacillus apinorum strain Fhon13 (Tjmoutinho/Lactobacillus), a genome-scale metabolic model of Apilactobacillus apinorum: 3 reactions and 3 genes.
The model file names no subsystems; reactions are grouped by the subsystem or pathway that their identifiers have in BiGG, VMH, KEGG or MetaCyc, so a group may be only a fragment of its pathway.

reaction | equation | compartment | EC | gene rule | PMID
N-Formyl-L-aspartate amidohydrolase | H2O + N-Formyl-L-aspartate <-> L-Aspartate + Formate | cytosol | 3.5.1.15, 3.5.1.8 | 1218495_._3_._peg_._435 | -
N-Formimino-L-glutamate formiminohydrolase | L-Glutamate + Formamide -> H2O + N-Formimino-L-glutamate | cytosol | 3.5.3.8 | 1218495_._3_._peg_._1222 | -
5-Formiminotetrahydrofolate:L-glutamate N-formiminotransferase | L-Glutamate + 5-Formiminotetrahydrofolate <-> Tetrahydrofolate + N-Formimino-L-glutamate | cytosol | 2.1.2.5 | 1218495_._3_._peg_._653 | -

Genes: 1218495_._3_._peg_._435, 1218495_._3_._peg_._1222, 1218495_._3_._peg_._653

Subsystem: Histidine metabolism